A KEGG organism pathway
Organism: Saccharolobus solfataricus SULA (Prokaryotes > Archaea > Thermoproteota > Saccharolobus)
Genes are placed on KEGG's reference pathway by orthology. The organism may not use every step.

Reactions:
* beta-D-Glucuronoside => D-Glucuronate. H2O + beta-D-Glucuronoside <=> D-Glucuronate + Alcohol (R01478, EC 3.2.1.31). Catalysed by beta-glucuronidase: SULA_0815.
* 2,5-Dioxopentanoate <=> 2-Oxoglutarate. 2,5-Dioxopentanoate + NADP+ + H2O <=> 2-Oxoglutarate + NADPH + H+ (R00264, EC 1.2.1.26). Catalysed by 2,5-dioxopentanoate dehydrogenase: SULA_0895.
* D-Arabinonate <=> 2-Dehydro-3-deoxy-D-xylonate. D-Arabinonate <=> 2-Dehydro-3-deoxy-D-xylonate + H2O (R03032, EC 4.2.1.5). Catalysed by D-arabinonate dehydratase: SULA_0900.
* 2-Dehydro-3-deoxy-D-xylonate <=> 2,5-Dioxopentanoate. 2-Dehydro-3-deoxy-D-xylonate <=> 2,5-Dioxopentanoate + H2O (R09186, EC 4.2.1.141). Catalysed by 2-dehydro-3-deoxy-D-arabinonate dehydratase: SULA_0896.
* D-Arabinose <=> D-Arabinono-1,4-lactone. D-Arabinose + NADP+ <=> D-Arabinono-1,4-lactone + NADPH + H+ (R01575, EC 1.1.1.427). Catalysed by D-arabinose 1-dehydrogenase (NADP+): SULA_2287.

The pathway described above: Ascorbate and aldarate metabolism - Saccharolobus solfataricus SULA
KEGG pathway ssoa00053
Class: Metabolism > Carbohydrate metabolism
